E. coli iJR904 (bioasp/meneco-pp): genome-scale metabolic model of an organism or community that the file does not name
File 977.sbml in the GitHub repository bioasp/meneco-pp.

The model has 2067 reactions, 2129 metabolites and 0 genes. Metabolites by compartment: cytosol 1039, periplasm 442, extraorganism 324, boundary 324.
The model file names no subsystems; reactions are grouped by the subsystem or pathway that their identifiers have in BiGG, VMH, KEGG or MetaCyc, so a group may be only a fragment of its pathway.

Subsystems (reactions, genes):
- Transport, Inner Membrane: 253, 0
- Transport, Outer Membrane Porin: 213, 0
- Glycerophospholipid metabolism: 199, 0
- Cofactor and Prosthetic Group Biosynthesis: 174, 0
- Alternate Carbon Metabolism: 163, 0
- Exchange and demand reactions: 139, 0
- Exchange/demand reaction: 126, 0
- Nucleotide Salvage Pathway: 112, 0
- Cell Envelope Biosynthesis: 103, 0
- Inorganic Ion Transport and Metabolism: 91, 0
- Lipopolysaccharide Biosynthesis / Recycling: 55, 0
- Oxidative Phosphorylation: 39, 0
- Transport, Outer Membrane: 38, 0
- Arginine and proline metabolism: 35, 0
- Membrane Lipid Metabolism: 32, 0
- Murein Recycling: 30, 0
- Tyrosine, Tryptophan, and Phenylalanine Metabolism: 21, 0
- tRNA charging: 17, 0
- Purine and Pyrimidine Biosynthesis: 16, 0
- Threonine and Lysine Metabolism: 16, 0
- Glycolysis / Gluconeogenesis: 14, 0
- Murein Biosynthesis: 14, 0
- Valine, leucine, and isoleucine metabolism: 13, 0
- Citric Acid Cycle: 12, 0
- Nitrogen metabolism: 11, 0
- Glycine and Serine Metabolism: 11, 0
- Histidine metabolism: 10, 0
- Methionine Metabolism: 10, 0
- Folate Metabolism: 9, 0
- Methylglyoxal Metabolism: 8, 0
- Cysteine Metabolism: 8, 0
- Pyruvate metabolism: 7, 0
- Transport: 7, 0
- Alanine and Aspartate Metabolism: 7, 0
- Reactions with no subsystem: 7, 0
- Pentose phosphate pathway: 7, 0
- Glutamate metabolism: 6, 0
- Anaplerotic Reactions: 6, 0
- Transport, periplasmatic: 5, 0
- Glyoxylate Metabolism: 3, 0
- Alternate Carbon: 2, 0
- Biomass and maintenance functions: 2, 0
- Respiration: 2, 0
- Glycine, serine, alanine, and threonine metabolism: 2, 0
- Benzoate degradation: 1, 0
- Glycine, serine and threonine metabolism: 1, 0
- Alternate Carbon and Nitrogen source, Amines and Polyamines Metabolism: 1, 0
- Sulfite metabolism: 1, 0
- Iron uptake and metabolism: 1, 0
- Glutathione metabolism: 1, 0
- Butanoate metabolism: 1, 0
- Ubiquinone and other terpenoid-quinone biosynthesis: 1, 0
- Selenoamino acid metabolism: 1, 0
- ROS Detoxification: 1, 0
- Sulfur metabolism: 1, 0
- Nucleotides and nucleic acids: 1, 0